iMK_draft06 (jdtibochab/sensitivityAnalysis): Reactions with no subsystem (part 6 of 6)
Organism: an organism or community that the file does not name
583 reactions and 54 genes.

488. Diacylglycerol acylhydrolase (20:5(5Z,8Z,11Z,14Z,17Z)/18:1(9Z)) (DAGAH_EPA_OLE_c_EXP_2)
   1,2-Diacyl-sn-glycerol(20:5(5Z,8Z,11Z,14Z,17Z)/18:1(9Z)) + H2O → 1-acylglycerol (20:5(5Z,8Z,11Z,14Z,17Z)) + H+ + Octadecenoate (n-C18:1)  (cytosol)
   Genes: CylT006475-RA or CylT016048-RA or CylT016585-RA or CylT019863-RA or CylT019866-RA or CylT026847-RA or CylT026851-RA
   Note: Reaction included by getModelFromHomology

489. Diacylglycerol acylhydrolase (20:5(5Z,8Z,11Z,14Z,17Z)/20:5(5Z,8Z,11Z,14Z,17Z)) (DAGAH_EPA_EPA_c_EXP_2)
   1,2-Diacyl-sn-glycerol(20:5(5Z,8Z,11Z,14Z,17Z)/20:5(5Z,8Z,11Z,14Z,17Z)) + H2O → 1-acylglycerol (20:5(5Z,8Z,11Z,14Z,17Z)) + H+ + Timnodonic acid C20:5, n-3  (cytosol)
   Genes: CylT006475-RA or CylT016048-RA or CylT016585-RA or CylT019863-RA or CylT019866-RA or CylT026847-RA or CylT026851-RA
   Note: Reaction included by getModelFromHomology

490. Diacylglycerol acylhydrolase (20:5(5Z,8Z,11Z,14Z,17Z)/22:6(4Z,7Z,10Z,13Z,16Z,19Z)) (DAGAH_EPA_DHA_c_EXP_2)
   1,2-Diacyl-sn-glycerol(20:5(5Z,8Z,11Z,14Z,17Z)/22:6(4Z,7Z,10Z,13Z,16Z,19Z)) + H2O → 1-acylglycerol (20:5(5Z,8Z,11Z,14Z,17Z)) + Cervonic acid, C22:6 n-3 + H+  (cytosol)
   Genes: CylT006475-RA or CylT016048-RA or CylT016585-RA or CylT019863-RA or CylT019866-RA or CylT026847-RA or CylT026851-RA
   Note: Reaction included by getModelFromHomology

491. Diacylglycerol acylhydrolase (22:6(4Z,7Z,10Z,13Z,16Z,19Z)/14:0) (DAGAH_DHA_MYRS_c_EXP_2)
   1,2-Diacyl-sn-glycerol(22:6(4Z,7Z,10Z,13Z,16Z,19Z)/14:0) + H2O → 1-acylglycerol (22:6(4Z,7Z,10Z,13Z,16Z,19Z)) + H+ + Tetradecanoate (n-C14:0)  (cytosol)
   Genes: CylT006475-RA or CylT016048-RA or CylT016585-RA or CylT019863-RA or CylT019866-RA or CylT026847-RA or CylT026851-RA
   Note: Reaction included by getModelFromHomology

492. Diacylglycerol acylhydrolase (22:6(4Z,7Z,10Z,13Z,16Z,19Z)/16:0) (DAGAH_DHA_PALM_c_EXP_2)
   1,2-Diacyl-sn-glycerol(22:6(4Z,7Z,10Z,13Z,16Z,19Z)/16:0) + H2O → 1-acylglycerol (22:6(4Z,7Z,10Z,13Z,16Z,19Z)) + H+ + Hexadecanoate (n-C16:0)  (cytosol)
   Genes: CylT006475-RA or CylT016048-RA or CylT016585-RA or CylT019863-RA or CylT019866-RA or CylT026847-RA or CylT026851-RA
   Note: Reaction included by getModelFromHomology

493. Diacylglycerol acylhydrolase (22:6(4Z,7Z,10Z,13Z,16Z,19Z)/16:1(9Z)) (DAGAH_DHA_HDE_c_EXP_2)
   1,2-Diacyl-sn-glycerol(22:6(4Z,7Z,10Z,13Z,16Z,19Z)/16:1(9Z)) + H2O → 1-acylglycerol (22:6(4Z,7Z,10Z,13Z,16Z,19Z)) + H+ + Hexadecenoate (n-C16:1)  (cytosol)
   Genes: CylT006475-RA or CylT016048-RA or CylT016585-RA or CylT019863-RA or CylT019866-RA or CylT026847-RA or CylT026851-RA
   Note: Reaction included by getModelFromHomology

494. Diacylglycerol acylhydrolase (22:6(4Z,7Z,10Z,13Z,16Z,19Z)/18:0) (DAGAH_DHA_STC_c_EXP_2)
   1,2-Diacyl-sn-glycerol(22:6(4Z,7Z,10Z,13Z,16Z,19Z)/18:0) + H2O → 1-acylglycerol (22:6(4Z,7Z,10Z,13Z,16Z,19Z)) + H+ + Octadecanoate (n-C18:0)  (cytosol)
   Genes: CylT006475-RA or CylT016048-RA or CylT016585-RA or CylT019863-RA or CylT019866-RA or CylT026847-RA or CylT026851-RA
   Note: Reaction included by getModelFromHomology

495. Diacylglycerol acylhydrolase (22:6(4Z,7Z,10Z,13Z,16Z,19Z)/18:1(9Z)) (DAGAH_DHA_OLE_c_EXP_2)
   1,2-Diacyl-sn-glycerol(22:6(4Z,7Z,10Z,13Z,16Z,19Z)/18:1(9Z)) + H2O → 1-acylglycerol (22:6(4Z,7Z,10Z,13Z,16Z,19Z)) + H+ + Octadecenoate (n-C18:1)  (cytosol)
   Genes: CylT006475-RA or CylT016048-RA or CylT016585-RA or CylT019863-RA or CylT019866-RA or CylT026847-RA or CylT026851-RA
   Note: Reaction included by getModelFromHomology

496. Diacylglycerol acylhydrolase (22:6(4Z,7Z,10Z,13Z,16Z,19Z)/20:5(5Z,8Z,11Z,14Z,17Z)) (DAGAH_DHA_EPA_c_EXP_2)
   1,2-Diacyl-sn-glycerol(22:6(4Z,7Z,10Z,13Z,16Z,19Z)/20:5(5Z,8Z,11Z,14Z,17Z)) + H2O → 1-acylglycerol (22:6(4Z,7Z,10Z,13Z,16Z,19Z)) + H+ + Timnodonic acid C20:5, n-3  (cytosol)
   Genes: CylT006475-RA or CylT016048-RA or CylT016585-RA or CylT019863-RA or CylT019866-RA or CylT026847-RA or CylT026851-RA
   Note: Reaction included by getModelFromHomology

497. Diacylglycerol acylhydrolase (22:6(4Z,7Z,10Z,13Z,16Z,19Z)/22:6(4Z,7Z,10Z,13Z,16Z,19Z)) (DAGAH_DHA_DHA_c_EXP_2)
   1,2-Diacyl-sn-glycerol(22:6(4Z,7Z,10Z,13Z,16Z,19Z)/22:6(4Z,7Z,10Z,13Z,16Z,19Z)) + H2O → 1-acylglycerol (22:6(4Z,7Z,10Z,13Z,16Z,19Z)) + Cervonic acid, C22:6 n-3 + H+  (cytosol)
   Genes: CylT006475-RA or CylT016048-RA or CylT016585-RA or CylT019863-RA or CylT019866-RA or CylT026847-RA or CylT026851-RA
   Note: Reaction included by getModelFromHomology

498. Diacylglycerol acylhydrolase (14:0/18:2(9Z,12Z)) (DAGAH_MYRS_LNA_c_EXP_2)
   1,2-Diacyl-sn-glycerol(14:0/18:2(9Z,12Z)) + H2O → 1-acylglycerol (14:0) + H+ + Linoleic acid (all cis C18:2) n-6  (cytosol)
   Genes: CylT006475-RA or CylT016048-RA or CylT016585-RA or CylT019863-RA or CylT019866-RA or CylT026847-RA or CylT026851-RA
   Note: Reaction included by getModelFromHomology

499. Diacylglycerol acylhydrolase (16:0/18:2(9Z,12Z)) (DAGAH_PALM_LNA_c_EXP_2)
   1,2-Diacyl-sn-glycerol(16:0/18:2(9Z,12Z)) + H2O → 1-monoacylglycerol (16:0) + H+ + Linoleic acid (all cis C18:2) n-6  (cytosol)
   Genes: CylT006475-RA or CylT016048-RA or CylT016585-RA or CylT019863-RA or CylT019866-RA or CylT026847-RA or CylT026851-RA
   Note: Reaction included by getModelFromHomology

500. Diacylglycerol acylhydrolase (16:1(9Z)/18:2(9Z,12Z)) (DAGAH_HDE_LNA_c_EXP_2)
   1,2-Diacyl-sn-glycerol(16:1(9Z)/18:2(9Z,12Z)) + H2O → 1-acylglycerol (16:1(9Z)) + H+ + Linoleic acid (all cis C18:2) n-6  (cytosol)
   Genes: CylT006475-RA or CylT016048-RA or CylT016585-RA or CylT019863-RA or CylT019866-RA or CylT026847-RA or CylT026851-RA
   Note: Reaction included by getModelFromHomology

501. Diacylglycerol acylhydrolase (18:0/18:2(9Z,12Z)) (DAGAH_STC_LNA_c_EXP_2)
   1,2-Diacyl-sn-glycerol(18:0/18:2(9Z,12Z)) + H2O → 1-monoacylglycerol (18:0) + H+ + Linoleic acid (all cis C18:2) n-6  (cytosol)
   Genes: CylT006475-RA or CylT016048-RA or CylT016585-RA or CylT019863-RA or CylT019866-RA or CylT026847-RA or CylT026851-RA
   Note: Reaction included by getModelFromHomology

502. Diacylglycerol acylhydrolase (18:2(9Z,12Z)/14:0) (DAGAH_LNA_MYRS_c_EXP_2)
   1,2-Diacyl-sn-glycerol(18:2(9Z,12Z)/14:0) + H2O → 1-acylglycerol (18:2(9Z,12Z)) + H+ + Tetradecanoate (n-C14:0)  (cytosol)
   Genes: CylT006475-RA or CylT016048-RA or CylT016585-RA or CylT019863-RA or CylT019866-RA or CylT026847-RA or CylT026851-RA
   Note: Reaction included by getModelFromHomology

503. Diacylglycerol acylhydrolase (18:2(9Z,12Z)/16:0) (DAGAH_LNA_PALM_c_EXP_2)
   1,2-Diacyl-sn-glycerol(18:2(9Z,12Z)/16:0) + H2O → 1-acylglycerol (18:2(9Z,12Z)) + H+ + Hexadecanoate (n-C16:0)  (cytosol)
   Genes: CylT006475-RA or CylT016048-RA or CylT016585-RA or CylT019863-RA or CylT019866-RA or CylT026847-RA or CylT026851-RA
   Note: Reaction included by getModelFromHomology

504. Diacylglycerol acylhydrolase (18:2(9Z,12Z)/16:1(9Z)) (DAGAH_LNA_HDE_c_EXP_2)
   1,2-Diacyl-sn-glycerol(18:2(9Z,12Z)/16:1(9Z)) + H2O → 1-acylglycerol (18:2(9Z,12Z)) + H+ + Hexadecenoate (n-C16:1)  (cytosol)
   Genes: CylT006475-RA or CylT016048-RA or CylT016585-RA or CylT019863-RA or CylT019866-RA or CylT026847-RA or CylT026851-RA
   Note: Reaction included by getModelFromHomology

505. Diacylglycerol acylhydrolase (18:2(9Z,12Z)/18:0) (DAGAH_LNA_STC_c_EXP_2)
   1,2-Diacyl-sn-glycerol(18:2(9Z,12Z)/18:0) + H2O → 1-acylglycerol (18:2(9Z,12Z)) + H+ + Octadecanoate (n-C18:0)  (cytosol)
   Genes: CylT006475-RA or CylT016048-RA or CylT016585-RA or CylT019863-RA or CylT019866-RA or CylT026847-RA or CylT026851-RA
   Note: Reaction included by getModelFromHomology

506. Diacylglycerol acylhydrolase (18:2(9Z,12Z)/18:1(9Z)) (DAGAH_LNA_OLE_c_EXP_2)
   1,2-Diacyl-sn-glycerol(18:2(9Z,12Z)/18:1(9Z)) + H2O → 1-acylglycerol (18:2(9Z,12Z)) + H+ + Octadecenoate (n-C18:1)  (cytosol)
   Genes: CylT006475-RA or CylT016048-RA or CylT016585-RA or CylT019863-RA or CylT019866-RA or CylT026847-RA or CylT026851-RA
   Note: Reaction included by getModelFromHomology

507. Diacylglycerol acylhydrolase (18:2(9Z,12Z)/18:2(9Z,12Z)) (DAGAH_LNA_LNA_c_EXP_2)
   1,2-Diacyl-sn-glycerol (dioctadec-9-12-dienoyl, n-C18 2) + H2O → 1-acylglycerol (18:2(9Z,12Z)) + H+ + Linoleic acid (all cis C18:2) n-6  (cytosol)
   Genes: CylT006475-RA or CylT016048-RA or CylT016585-RA or CylT019863-RA or CylT019866-RA or CylT026847-RA or CylT026851-RA
   Note: Reaction included by getModelFromHomology

508. Diacylglycerol acylhydrolase (18:1(9Z)/18:2(9Z,12Z)) (DAGAH_OLE_LNA_c_EXP_2)
   1,2-Diacyl-sn-glycerol(18:1(9Z)/18:2(9Z,12Z)) + H2O → 1-monoacylglycerol (18:1(9Z)) + H+ + Linoleic acid (all cis C18:2) n-6  (cytosol)
   Genes: CylT006475-RA or CylT016048-RA or CylT016585-RA or CylT019863-RA or CylT019866-RA or CylT026847-RA or CylT026851-RA
   Note: Reaction included by getModelFromHomology

509. Diacylglycerol acylhydrolase (18:2(9Z,12Z)/20:5(5Z,8Z,11Z,14Z,17Z)) (DAGAH_LNA_EPA_c_EXP_2)
   1,2-Diacyl-sn-glycerol(18:2(9Z,12Z)/20:5(5Z,8Z,11Z,14Z,17Z)) + H2O → 1-acylglycerol (18:2(9Z,12Z)) + H+ + Timnodonic acid C20:5, n-3  (cytosol)
   Genes: CylT006475-RA or CylT016048-RA or CylT016585-RA or CylT019863-RA or CylT019866-RA or CylT026847-RA or CylT026851-RA
   Note: Reaction included by getModelFromHomology

510. Diacylglycerol acylhydrolase (18:2(9Z,12Z)/22:6(4Z,7Z,10Z,13Z,16Z,19Z)) (DAGAH_LNA_DHA_c_EXP_2)
   1,2-Diacyl-sn-glycerol(18:2(9Z,12Z)/22:6(4Z,7Z,10Z,13Z,16Z,19Z)) + H2O → 1-acylglycerol (18:2(9Z,12Z)) + Cervonic acid, C22:6 n-3 + H+  (cytosol)
   Genes: CylT006475-RA or CylT016048-RA or CylT016585-RA or CylT019863-RA or CylT019866-RA or CylT026847-RA or CylT026851-RA
   Note: Reaction included by getModelFromHomology

511. Diacylglycerol acylhydrolase (20:5(5Z,8Z,11Z,14Z,17Z)/18:2(9Z,12Z)) (DAGAH_EPA_LNA_c_EXP_2)
   1,2-Diacyl-sn-glycerol(20:5(5Z,8Z,11Z,14Z,17Z)/18:2(9Z,12Z)) + H2O → 1-acylglycerol (20:5(5Z,8Z,11Z,14Z,17Z)) + H+ + Linoleic acid (all cis C18:2) n-6  (cytosol)
   Genes: CylT006475-RA or CylT016048-RA or CylT016585-RA or CylT019863-RA or CylT019866-RA or CylT026847-RA or CylT026851-RA
   Note: Reaction included by getModelFromHomology

512. Diacylglycerol acylhydrolase (22:6(4Z,7Z,10Z,13Z,16Z,19Z)/18:2(9Z,12Z)) (DAGAH_DHA_LNA_c_EXP_2)
   1,2-Diacyl-sn-glycerol(22:6(4Z,7Z,10Z,13Z,16Z,19Z)/18:2(9Z,12Z)) + H2O → 1-acylglycerol (22:6(4Z,7Z,10Z,13Z,16Z,19Z)) + H+ + Linoleic acid (all cis C18:2) n-6  (cytosol)
   Genes: CylT006475-RA or CylT016048-RA or CylT016585-RA or CylT019863-RA or CylT019866-RA or CylT026847-RA or CylT026851-RA
   Note: Reaction included by getModelFromHomology

513. Diacylglycerol acylhydrolase (14:0/18:3(6Z,9Z,12Z)) (DAGAH_MYRS_GLNA_c_EXP_2)
   1,2-Diacyl-sn-glycerol(14:0/18:3(6Z,9Z,12Z)) + H2O → 1-acylglycerol (14:0) + Gamma-linolenic acid + H+  (cytosol)
   Genes: CylT006475-RA or CylT016048-RA or CylT016585-RA or CylT019863-RA or CylT019866-RA or CylT026847-RA or CylT026851-RA
   Note: Reaction included by getModelFromHomology

514. Diacylglycerol acylhydrolase (16:0/18:3(6Z,9Z,12Z)) (DAGAH_PALM_GLNA_c_EXP_2)
   1,2-Diacyl-sn-glycerol(16:0/18:3(6Z,9Z,12Z)) + H2O → 1-monoacylglycerol (16:0) + Gamma-linolenic acid + H+  (cytosol)
   Genes: CylT006475-RA or CylT016048-RA or CylT016585-RA or CylT019863-RA or CylT019866-RA or CylT026847-RA or CylT026851-RA
   Note: Reaction included by getModelFromHomology

515. Diacylglycerol acylhydrolase (16:1(9Z)/18:3(6Z,9Z,12Z)) (DAGAH_HDE_GLNA_c_EXP_2)
   1,2-Diacyl-sn-glycerol(16:1(9Z)/18:3(6Z,9Z,12Z)) + H2O → 1-acylglycerol (16:1(9Z)) + Gamma-linolenic acid + H+  (cytosol)
   Genes: CylT006475-RA or CylT016048-RA or CylT016585-RA or CylT019863-RA or CylT019866-RA or CylT026847-RA or CylT026851-RA
   Note: Reaction included by getModelFromHomology

516. Diacylglycerol acylhydrolase (18:0/18:3(6Z,9Z,12Z)) (DAGAH_STC_GLNA_c_EXP_2)
   1,2-Diacyl-sn-glycerol(18:0/18:3(6Z,9Z,12Z)) + H2O → 1-monoacylglycerol (18:0) + Gamma-linolenic acid + H+  (cytosol)
   Genes: CylT006475-RA or CylT016048-RA or CylT016585-RA or CylT019863-RA or CylT019866-RA or CylT026847-RA or CylT026851-RA
   Note: Reaction included by getModelFromHomology

517. Diacylglycerol acylhydrolase (18:2(9Z,12Z)/18:3(6Z,9Z,12Z)) (DAGAH_LNA_GLNA_c_EXP_2)
   1,2-Diacyl-sn-glycerol(18:2(9Z,12Z)/18:3(6Z,9Z,12Z)) + H2O → 1-acylglycerol (18:2(9Z,12Z)) + Gamma-linolenic acid + H+  (cytosol)
   Genes: CylT006475-RA or CylT016048-RA or CylT016585-RA or CylT019863-RA or CylT019866-RA or CylT026847-RA or CylT026851-RA
   Note: Reaction included by getModelFromHomology

518. Diacylglycerol acylhydrolase (18:1(9Z)/18:3(6Z,9Z,12Z)) (DAGAH_OLE_GLNA_c_EXP_2)
   1,2-Diacyl-sn-glycerol(18:1(9Z)/18:3(6Z,9Z,12Z)) + H2O → 1-monoacylglycerol (18:1(9Z)) + Gamma-linolenic acid + H+  (cytosol)
   Genes: CylT006475-RA or CylT016048-RA or CylT016585-RA or CylT019863-RA or CylT019866-RA or CylT026847-RA or CylT026851-RA
   Note: Reaction included by getModelFromHomology

519. Diacylglycerol acylhydrolase (20:5(5Z,8Z,11Z,14Z,17Z)/18:3(6Z,9Z,12Z)) (DAGAH_EPA_GLNA_c_EXP_2)
   1,2-Diacyl-sn-glycerol(20:5(5Z,8Z,11Z,14Z,17Z)/18:3(6Z,9Z,12Z)) + H2O → 1-acylglycerol (20:5(5Z,8Z,11Z,14Z,17Z)) + Gamma-linolenic acid + H+  (cytosol)
   Genes: CylT006475-RA or CylT016048-RA or CylT016585-RA or CylT019863-RA or CylT019866-RA or CylT026847-RA or CylT026851-RA
   Note: Reaction included by getModelFromHomology

520. Diacylglycerol acylhydrolase (22:6(4Z,7Z,10Z,13Z,16Z,19Z)/18:3(6Z,9Z,12Z)) (DAGAH_DHA_GLNA_c_EXP_2)
   1,2-Diacyl-sn-glycerol(22:6(4Z,7Z,10Z,13Z,16Z,19Z)/18:3(6Z,9Z,12Z)) + H2O → 1-acylglycerol (22:6(4Z,7Z,10Z,13Z,16Z,19Z)) + Gamma-linolenic acid + H+  (cytosol)
   Genes: CylT006475-RA or CylT016048-RA or CylT016585-RA or CylT019863-RA or CylT019866-RA or CylT026847-RA or CylT026851-RA
   Note: Reaction included by getModelFromHomology

521. Diacylglycerol acylhydrolase (14:0/18:3(9Z,12Z,15Z)) (DAGAH_MYRS_ALNA_c_EXP_2)
   1,2-Diacyl-sn-glycerol(14:0/18:3(9Z,12Z,15Z)) + H2O → 1-acylglycerol (14:0) + Alpha-Linolenic acid, C18:3, n-3 + H+  (cytosol)
   Genes: CylT006475-RA or CylT016048-RA or CylT016585-RA or CylT019863-RA or CylT019866-RA or CylT026847-RA or CylT026851-RA
   Note: Reaction included by getModelFromHomology

522. Diacylglycerol acylhydrolase (16:0/18:3(9Z,12Z,15Z)) (DAGAH_PALM_ALNA_c_EXP_2)
   1,2-Diacyl-sn-glycerol(16:0/18:3(9Z,12Z,15Z)) + H2O → 1-monoacylglycerol (16:0) + Alpha-Linolenic acid, C18:3, n-3 + H+  (cytosol)
   Genes: CylT006475-RA or CylT016048-RA or CylT016585-RA or CylT019863-RA or CylT019866-RA or CylT026847-RA or CylT026851-RA
   Note: Reaction included by getModelFromHomology

523. Diacylglycerol acylhydrolase (16:1(9Z)/18:3(9Z,12Z,15Z)) (DAGAH_HDE_ALNA_c_EXP_2)
   1,2-Diacyl-sn-glycerol(16:1(9Z)/18:3(9Z,12Z,15Z)) + H2O → 1-acylglycerol (16:1(9Z)) + Alpha-Linolenic acid, C18:3, n-3 + H+  (cytosol)
   Genes: CylT006475-RA or CylT016048-RA or CylT016585-RA or CylT019863-RA or CylT019866-RA or CylT026847-RA or CylT026851-RA
   Note: Reaction included by getModelFromHomology

524. Diacylglycerol acylhydrolase (18:0/18:3(9Z,12Z,15Z)) (DAGAH_STC_ALNA_c_EXP_2)
   1,2-Diacyl-sn-glycerol(18:0/18:3(9Z,12Z,15Z)) + H2O → 1-monoacylglycerol (18:0) + Alpha-Linolenic acid, C18:3, n-3 + H+  (cytosol)
   Genes: CylT006475-RA or CylT016048-RA or CylT016585-RA or CylT019863-RA or CylT019866-RA or CylT026847-RA or CylT026851-RA
   Note: Reaction included by getModelFromHomology

525. Diacylglycerol acylhydrolase (18:2(9Z,12Z)/18:3(9Z,12Z,15Z)) (DAGAH_LNA_ALNA_c_EXP_2)
   1,2-Diacyl-sn-glycerol(18:2(9Z,12Z)/18:3(9Z,12Z,15Z)) + H2O → 1-acylglycerol (18:2(9Z,12Z)) + Alpha-Linolenic acid, C18:3, n-3 + H+  (cytosol)
   Genes: CylT006475-RA or CylT016048-RA or CylT016585-RA or CylT019863-RA or CylT019866-RA or CylT026847-RA or CylT026851-RA
   Note: Reaction included by getModelFromHomology

526. Diacylglycerol acylhydrolase (18:1(9Z)/18:3(9Z,12Z,15Z)) (DAGAH_OLE_ALNA_c_EXP_2)
   1,2-Diacyl-sn-glycerol(18:1(9Z)/18:3(9Z,12Z,15Z)) + H2O → 1-monoacylglycerol (18:1(9Z)) + Alpha-Linolenic acid, C18:3, n-3 + H+  (cytosol)
   Genes: CylT006475-RA or CylT016048-RA or CylT016585-RA or CylT019863-RA or CylT019866-RA or CylT026847-RA or CylT026851-RA
   Note: Reaction included by getModelFromHomology

527. Diacylglycerol acylhydrolase (20:5(5Z,8Z,11Z,14Z,17Z)/18:3(9Z,12Z,15Z)) (DAGAH_EPA_ALNA_c_EXP_2)
   1,2-Diacyl-sn-glycerol(20:5(5Z,8Z,11Z,14Z,17Z)/18:3(9Z,12Z,15Z)) + H2O → 1-acylglycerol (20:5(5Z,8Z,11Z,14Z,17Z)) + Alpha-Linolenic acid, C18:3, n-3 + H+  (cytosol)
   Genes: CylT006475-RA or CylT016048-RA or CylT016585-RA or CylT019863-RA or CylT019866-RA or CylT026847-RA or CylT026851-RA
   Note: Reaction included by getModelFromHomology

528. Diacylglycerol acylhydrolase (22:6(4Z,7Z,10Z,13Z,16Z,19Z)/18:3(9Z,12Z,15Z)) (DAGAH_DHA_ALNA_c_EXP_2)
   1,2-Diacyl-sn-glycerol(22:6(4Z,7Z,10Z,13Z,16Z,19Z)/18:3(9Z,12Z,15Z)) + H2O → 1-acylglycerol (22:6(4Z,7Z,10Z,13Z,16Z,19Z)) + Alpha-Linolenic acid, C18:3, n-3 + H+  (cytosol)
   Genes: CylT006475-RA or CylT016048-RA or CylT016585-RA or CylT019863-RA or CylT019866-RA or CylT026847-RA or CylT026851-RA
   Note: Reaction included by getModelFromHomology

529. Diacylglycerol acylhydrolase (14:0/20:4(5Z,8Z,11Z,14Z)) (DAGAH_MYRS_ARA_c_EXP_2)
   1,2-Diacyl-sn-glycerol(14:0/20:4(5Z,8Z,11Z,14Z)) + H2O → 1-acylglycerol (14:0) + Arachidonic acid + H+  (cytosol)
   Genes: CylT006475-RA or CylT016048-RA or CylT016585-RA or CylT019863-RA or CylT019866-RA or CylT026847-RA or CylT026851-RA
   Note: Reaction included by getModelFromHomology

530. Diacylglycerol acylhydrolase (16:0/20:4(5Z,8Z,11Z,14Z)) (DAGAH_PALM_ARA_c_EXP_2)
   1,2-Diacyl-sn-glycerol(16:0/20:4(5Z,8Z,11Z,14Z)) + H2O → 1-monoacylglycerol (16:0) + Arachidonic acid + H+  (cytosol)
   Genes: CylT006475-RA or CylT016048-RA or CylT016585-RA or CylT019863-RA or CylT019866-RA or CylT026847-RA or CylT026851-RA
   Note: Reaction included by getModelFromHomology

531. Diacylglycerol acylhydrolase (16:1(9Z)/20:4(5Z,8Z,11Z,14Z)) (DAGAH_HDE_ARA_c_EXP_2)
   1,2-Diacyl-sn-glycerol(16:1(9Z)/20:4(5Z,8Z,11Z,14Z)) + H2O → 1-acylglycerol (16:1(9Z)) + Arachidonic acid + H+  (cytosol)
   Genes: CylT006475-RA or CylT016048-RA or CylT016585-RA or CylT019863-RA or CylT019866-RA or CylT026847-RA or CylT026851-RA
   Note: Reaction included by getModelFromHomology

532. Diacylglycerol acylhydrolase (18:0/20:4(5Z,8Z,11Z,14Z)) (DAGAH_STC_ARA_c_EXP_2)
   1,2-Diacyl-sn-glycerol(18:0/20:4(5Z,8Z,11Z,14Z)) + H2O → 1-monoacylglycerol (18:0) + Arachidonic acid + H+  (cytosol)
   Genes: CylT006475-RA or CylT016048-RA or CylT016585-RA or CylT019863-RA or CylT019866-RA or CylT026847-RA or CylT026851-RA
   Note: Reaction included by getModelFromHomology

533. Diacylglycerol acylhydrolase (18:2(9Z,12Z)/20:4(5Z,8Z,11Z,14Z)) (DAGAH_LNA_ARA_c_EXP_2)
   1,2-Diacyl-sn-glycerol(18:2(9Z,12Z)/20:4(5Z,8Z,11Z,14Z)) + H2O → 1-acylglycerol (18:2(9Z,12Z)) + Arachidonic acid + H+  (cytosol)
   Genes: CylT006475-RA or CylT016048-RA or CylT016585-RA or CylT019863-RA or CylT019866-RA or CylT026847-RA or CylT026851-RA
   Note: Reaction included by getModelFromHomology

534. Diacylglycerol acylhydrolase (18:1(9Z)/20:4(5Z,8Z,11Z,14Z)) (DAGAH_OLE_ARA_c_EXP_2)
   1,2-Diacyl-sn-glycerol(18:1(9Z)/20:4(5Z,8Z,11Z,14Z)) + H2O → 1-monoacylglycerol (18:1(9Z)) + Arachidonic acid + H+  (cytosol)
   Genes: CylT006475-RA or CylT016048-RA or CylT016585-RA or CylT019863-RA or CylT019866-RA or CylT026847-RA or CylT026851-RA
   Note: Reaction included by getModelFromHomology

535. Diacylglycerol acylhydrolase (20:5(5Z,8Z,11Z,14Z,17Z)/20:4(5Z,8Z,11Z,14Z)) (DAGAH_EPA_ARA_c_EXP_2)
   1,2-Diacyl-sn-glycerol(20:5(5Z,8Z,11Z,14Z,17Z)/20:4(5Z,8Z,11Z,14Z)) + H2O → 1-acylglycerol (20:5(5Z,8Z,11Z,14Z,17Z)) + Arachidonic acid + H+  (cytosol)
   Genes: CylT006475-RA or CylT016048-RA or CylT016585-RA or CylT019863-RA or CylT019866-RA or CylT026847-RA or CylT026851-RA
   Note: Reaction included by getModelFromHomology

536. Diacylglycerol acylhydrolase (22:6(4Z,7Z,10Z,13Z,16Z,19Z)/20:4(5Z,8Z,11Z,14Z)) (DAGAH_DHA_ARA_c_EXP_2)
   1,2-Diacyl-sn-glycerol(22:6(4Z,7Z,10Z,13Z,16Z,19Z)/20:4(5Z,8Z,11Z,14Z)) + H2O → 1-acylglycerol (22:6(4Z,7Z,10Z,13Z,16Z,19Z)) + Arachidonic acid + H+  (cytosol)
   Genes: CylT006475-RA or CylT016048-RA or CylT016585-RA or CylT019863-RA or CylT019866-RA or CylT026847-RA or CylT026851-RA
   Note: Reaction included by getModelFromHomology

537. 3-hydroxacyl-CoA dehydrogenase (18:0) (HADH180_m_EXP_2)
   (S)-3-Hydroxyoctadecanoyl-CoA + NAD+ → 3-Oxooctadecanoyl-CoA + H+ + NADH  (mitochondria)
   Genes: CylT003241-RA or CylT007607-RA or CylT007777-RA or CylT010871-RA or CylT013040-RA
   Note: Reaction included by getModelFromHomology

538. 3-hydroxacyl-CoA dehydrogenase (8:1 3-hydroxy-(5Z)) (HADH81_3H5Z_m_EXP_2)
   3-hydroxy-(5Z)-octenoyl-CoA + NAD+ → 3-oxo-(5Z)-octenoyl-CoA + H+ + NADH  (mitochondria)
   Genes: CylT003241-RA or CylT007607-RA or CylT007777-RA or CylT010871-RA or CylT013040-RA
   Note: Reaction included by getModelFromHomology

539. 3-hydroxacyl-CoA dehydrogenase (18:1 3-hydroxy-(9Z)) (HADH181_3H9Z_m_EXP_2)
   3-hydroxy-(9Z)-octadecenoyl-CoA + NAD+ → 3-oxo-(9Z)-octadecenoyl-CoA + H+ + NADH  (mitochondria)
   Genes: CylT003241-RA or CylT007607-RA or CylT007777-RA or CylT010871-RA or CylT013040-RA
   Note: Reaction included by getModelFromHomology

540. 3-hydroxacyl-CoA dehydrogenase (16:1 3-hydroxy-(7Z)) (HADH161_3H7Z_m_EXP_2)
   3-hydroxy-(7Z)-hexadecenoyl-CoA + NAD+ → 3-oxo-(7Z)-hexadecenoyl-CoA + H+ + NADH  (mitochondria)
   Genes: CylT003241-RA or CylT007607-RA or CylT007777-RA or CylT010871-RA or CylT013040-RA
   Note: Reaction included by getModelFromHomology

541. 3-hydroxacyl-CoA dehydrogenase (14:1 3-hydroxy-(5Z)) (HADH141_3H5Z_m_EXP_2)
   3-hydroxy-(5Z)-tetradecenoyl-CoA + NAD+ → 3-oxo-(5Z)-tetradecenoyl-CoA + H+ + NADH  (mitochondria)
   Genes: CylT003241-RA or CylT007607-RA or CylT007777-RA or CylT010871-RA or CylT013040-RA
   Note: Reaction included by getModelFromHomology

542. 3-hydroxacyl-CoA dehydrogenase (18:2 3-hydroxy-(9Z,12Z)) (HADH182_3H9Z12Z_m_EXP_2)
   3-hydroxy-(9Z,12Z)-octadecadienoyl-CoA + NAD+ → 3-oxo-(9Z,12Z)-octadecadienoyl-CoA + H+ + NADH  (mitochondria)
   Genes: CylT003241-RA or CylT007607-RA or CylT007777-RA or CylT010871-RA or CylT013040-RA
   Note: Reaction included by getModelFromHomology

543. 3-hydroxacyl-CoA dehydrogenase (16:2 3-hydroxy-(7Z,10Z)) (HADH162_3H7Z10Z_m_EXP_2)
   3-hydroxy-(7Z,10Z)-hexadecadienoyl-CoA + NAD+ → 3-oxo-(7Z,10Z)-hexadecadienoyl-CoA + H+ + NADH  (mitochondria)
   Genes: CylT003241-RA or CylT007607-RA or CylT007777-RA or CylT010871-RA or CylT013040-RA
   Note: Reaction included by getModelFromHomology

544. 3-hydroxacyl-CoA dehydrogenase (14:2 3-hydroxy-(5Z,8Z)) (HADH142_3H5Z8Z_m_EXP_2)
   3-hydroxy-(5Z,8Z)-tetradecadienoyl-CoA + NAD+ → 3-oxo-(5Z,8Z)-tetradecadienoyl-CoA + H+ + NADH  (mitochondria)
   Genes: CylT003241-RA or CylT007607-RA or CylT007777-RA or CylT010871-RA or CylT013040-RA
   Note: Reaction included by getModelFromHomology

545. 3-hydroxacyl-CoA dehydrogenase (12:1 3-hydroxy-(6Z)) (HADH121_3H6Z_m_EXP_2)
   3-hydroxy-(6Z)-dodecenoyl-CoA + NAD+ → 3-oxo-(6Z)-dodecenoyl-CoA + H+ + NADH  (mitochondria)
   Genes: CylT003241-RA or CylT007607-RA or CylT007777-RA or CylT010871-RA or CylT013040-RA
   Note: Reaction included by getModelFromHomology

546. Delta-3(Z)-Delta-2(E)-enoyl-CoA isomerase (10:1(3E)) (ECOAI101_3E_m_EXP_2)
   (3E)-decenoyl-CoA → Trans-Dec-2-enoyl-CoA  (mitochondria)
   Genes: CylT001499-RA
   Note: Reaction included by getModelFromHomology

547. 3-hydroxacyl-CoA dehydrogenase (18:3 3-hydroxy-(6Z,9Z,12Z)) (HADH183_3H6Z9Z12Z_m_EXP_2)
   3-hydroxy-(6Z,9Z,12Z)-octadecatrienoyl-CoA + NAD+ → 3-oxo-(6Z,9Z,12Z)-octadecatrienoyl-CoA + H+ + NADH  (mitochondria)
   Genes: CylT003241-RA or CylT007607-RA or CylT007777-RA or CylT010871-RA or CylT013040-RA
   Note: Reaction included by getModelFromHomology

548. Delta-3(Z)-Delta-2(E)-enoyl-CoA isomerase (16:3(3E,7Z,10Z)) (ECOAI163_3E7Z10Z_m_EXP_2)
   (3E,7Z,10Z)-hexadecatrienoyl-CoA → (2E,7Z,10Z)-hexadecatrienoyl-CoA  (mitochondria)
   Genes: CylT001499-RA
   Note: Reaction included by getModelFromHomology

549. 3-hydroxacyl-CoA dehydrogenase (18:3 3-hydroxy-(9Z,12Z,15Z)) (HADH183_3H9Z12Z15Z_m_EXP_2)
   3-hydroxy-(9Z,12Z,15Z)-octadecatrienoyl-CoA + NAD+ → 3-oxo-(9Z,12Z,15Z)-octadecatrienoyl-CoA + H+ + NADH  (mitochondria)
   Genes: CylT003241-RA or CylT007607-RA or CylT007777-RA or CylT010871-RA or CylT013040-RA
   Note: Reaction included by getModelFromHomology

550. 3-hydroxacyl-CoA dehydrogenase (16:3 3-hydroxy-(7Z,10Z,13Z)) (HADH163_3H7Z10Z13Z_m_EXP_2)
   3-hydroxy-(7Z,10Z,13Z)-hexadecatrienoyl-CoA + NAD+ → 3-oxo-(7Z,10Z,13Z)-hexadecatrienoyl-CoA + H+ + NADH  (mitochondria)
   Genes: CylT003241-RA or CylT007607-RA or CylT007777-RA or CylT010871-RA or CylT013040-RA
   Note: Reaction included by getModelFromHomology

551. 3-hydroxacyl-CoA dehydrogenase (14:3 3-hydroxy-(5Z,8Z,11Z)) (HADH143_3H5Z8Z11Z_m_EXP_2)
   3-hydroxy-(5Z,8Z,11Z)-tetradecatrienoyl-CoA + NAD+ → 3-oxo-(5Z,8Z,11Z)-tetradecatrienoyl-CoA + H+ + NADH  (mitochondria)
   Genes: CylT003241-RA or CylT007607-RA or CylT007777-RA or CylT010871-RA or CylT013040-RA
   Note: Reaction included by getModelFromHomology

552. 3-hydroxacyl-CoA dehydrogenase (12:2 3-hydroxy-(6Z,9Z)) (HADH122_3H6Z9Z_m_EXP_2)
   3-hydroxy-(6Z,9Z)-dodecadienoyl-CoA + NAD+ → 3-oxo-(6Z,9Z)-dodecadienoyl-CoA + H+ + NADH  (mitochondria)
   Genes: CylT003241-RA or CylT007607-RA or CylT007777-RA or CylT010871-RA or CylT013040-RA
   Note: Reaction included by getModelFromHomology

553. Delta-3(Z)-Delta-2(E)-enoyl-CoA isomerase (10:2(3E,7Z)) (ECOAI102_3E7Z_m_EXP_2)
   (3E,7Z)-decadienoyl-CoA → (2E,7Z)-decadienoyl-CoA  (mitochondria)
   Genes: CylT001499-RA
   Note: Reaction included by getModelFromHomology

554. 3-hydroxacyl-CoA dehydrogenase (10:1 3-hydroxy-(7Z)) (HADH101_3H7Z_m_EXP_2)
   3-hydroxy-(7Z)-decenoyl-CoA + NAD+ → 3-oxo-(7Z)-decenoyl-CoA + H+ + NADH  (mitochondria)
   Genes: CylT003241-RA or CylT007607-RA or CylT007777-RA or CylT010871-RA or CylT013040-RA
   Note: Reaction included by getModelFromHomology

555. 3-hydroxacyl-CoA dehydrogenase (16:1 3-hydroxy-(9Z)) (HADH161_3H9Z_m_EXP_2)
   3-hydroxy-(9Z)-hexadecenoyl-CoA + NAD+ → 3-oxo-(9Z)-hexadecenoyl-CoA + H+ + NADH  (mitochondria)
   Genes: CylT003241-RA or CylT007607-RA or CylT007777-RA or CylT010871-RA or CylT013040-RA
   Note: Reaction included by getModelFromHomology

556. 3-hydroxacyl-CoA dehydrogenase (14:1 3-hydroxy-(7Z)) (HADH141_3H7Z_m_EXP_2)
   3-hydroxy-(7Z)-tetradecenoyl-CoA + NAD+ → 3-oxo-(7Z)-tetradecenoyl-CoA + H+ + NADH  (mitochondria)
   Genes: CylT003241-RA or CylT007607-RA or CylT007777-RA or CylT010871-RA or CylT013040-RA
   Note: Reaction included by getModelFromHomology

557. 3-hydroxacyl-CoA dehydrogenase (12:1 3-hydroxy-(5Z)) (HADH121_3H5Z_m_EXP_2)
   3-hydroxy-(5Z)-dodecenoyl-CoA + NAD+ → 3-oxo-(5Z)-dodecenoyl-CoA + H+ + NADH  (mitochondria)
   Genes: CylT003241-RA or CylT007607-RA or CylT007777-RA or CylT010871-RA or CylT013040-RA
   Note: Reaction included by getModelFromHomology

558. 3-hydroxacyl-CoA dehydrogenase (16:2 3-hydroxy-(9Z,12Z)) (HADH162_3H9Z12Z_m_EXP_2)
   3-hydroxy-(9Z,12Z)-hexadecadienoyl-CoA + NAD+ → 3-oxo-(9Z,12Z)-hexadecadienoyl-CoA + H+ + NADH  (mitochondria)
   Genes: CylT003241-RA or CylT007607-RA or CylT007777-RA or CylT010871-RA or CylT013040-RA
   Note: Reaction included by getModelFromHomology

559. 3-hydroxacyl-CoA dehydrogenase (14:2 3-hydroxy-(7Z,10Z)) (HADH142_3H7Z10Z_m_EXP_2)
   3-hydroxy-(7Z,10Z)-tetradecadienoyl-CoA + NAD+ → 3-oxo-(7Z,10Z)-tetradecadienoyl-CoA + H+ + NADH  (mitochondria)
   Genes: CylT003241-RA or CylT007607-RA or CylT007777-RA or CylT010871-RA or CylT013040-RA
   Note: Reaction included by getModelFromHomology

560. 3-hydroxacyl-CoA dehydrogenase (12:2 3-hydroxy-(5Z,8Z)) (HADH122_3H5Z8Z_m_EXP_2)
   3-hydroxy-(5Z,8Z)-dodecadienoyl-CoA + NAD+ → 3-oxo-(5Z,8Z)-dodecadienoyl-CoA + H+ + NADH  (mitochondria)
   Genes: CylT003241-RA or CylT007607-RA or CylT007777-RA or CylT010871-RA or CylT013040-RA
   Note: Reaction included by getModelFromHomology

561. 3-hydroxacyl-CoA dehydrogenase (10:1 3-hydroxy-(6Z)) (HADH101_3H6Z_m_EXP_2)
   3-hydroxy-(6Z)-decenoyl-CoA + NAD+ → 3-oxo-(6Z)-decenoyl-CoA + H+ + NADH  (mitochondria)
   Genes: CylT003241-RA or CylT007607-RA or CylT007777-RA or CylT010871-RA or CylT013040-RA
   Note: Reaction included by getModelFromHomology

562. Delta-3(Z)-Delta-2(E)-enoyl-CoA isomerase (8:1(3E)) (ECOAI81_3E_m_EXP_2)
   (3E)-octenoyl-CoA → Trans-Oct-2-enoyl-CoA  (mitochondria)
   Genes: CylT001499-RA
   Note: Reaction included by getModelFromHomology

563. 3-hydroxacyl-CoA dehydrogenase (16:3 3-hydroxy-(6Z,9Z,12Z)) (HADH163_3H6Z9Z12Z_m_EXP_2)
   3-hydroxy-(6Z,9Z,12Z)-hexadecatrienoyl-CoA + NAD+ → 3-oxo-(6Z,9Z,12Z)-hexadecatrienoyl-CoA + H+ + NADH  (mitochondria)
   Genes: CylT003241-RA or CylT007607-RA or CylT007777-RA or CylT010871-RA or CylT013040-RA
   Note: Reaction included by getModelFromHomology

564. Delta-3(Z)-Delta-2(E)-enoyl-CoA isomerase (14:3(3E,7Z,10Z)) (ECOAI143_3E7Z10Z_m_EXP_2)
   (3E,7Z,10Z)-tetradecatrienoyl-CoA → (2E,7Z,10Z)-tetradecatrienoyl-CoA  (mitochondria)
   Genes: CylT001499-RA
   Note: Reaction included by getModelFromHomology

565. 3-hydroxacyl-CoA dehydrogenase (16:4 3-hydroxy-(6Z,9Z,12Z,15Z)) (HADH164_3H6Z9Z12Z15Z_m_EXP_2)
   3-hydroxy-(6Z,9Z,12Z,15Z)-hexadecatetraenoyl-CoA + NAD+ → 3-oxo-(6Z,9Z,12Z,15Z)-hexadecatetraenoyl-CoA + H+ + NADH  (mitochondria)
   Genes: CylT003241-RA or CylT007607-RA or CylT007777-RA or CylT010871-RA or CylT013040-RA
   Note: Reaction included by getModelFromHomology

566. Delta-3(Z)-Delta-2(E)-enoyl-CoA isomerase (14:4(3E,7Z,10Z,13Z)) (ECOAI144_3E7Z10Z13Z_m_EXP_2)
   (3E,7Z,10Z,13Z)-tetradecatetraenoyl-CoA → (2E,7Z,10Z,13Z)-tetradecatetraenoyl-CoA  (mitochondria)
   Genes: CylT001499-RA
   Note: Reaction included by getModelFromHomology

567. 3-hydroxacyl-CoA dehydrogenase (14:3 3-hydroxy-(7Z,10Z,13Z)) (HADH143_3H7Z10Z13Z_m_EXP_2)
   3-hydroxy-(7Z,10Z,13Z)-tetradecatrienoyl-CoA + NAD+ → 3-oxo-(7Z,10Z,13Z)-tetradecatrienoyl-CoA + H+ + NADH  (mitochondria)
   Genes: CylT003241-RA or CylT007607-RA or CylT007777-RA or CylT010871-RA or CylT013040-RA
   Note: Reaction included by getModelFromHomology

568. 3-hydroxacyl-CoA dehydrogenase (12:3 3-hydroxy-(5Z,8Z,11Z)) (HADH123_3H5Z8Z11Z_m_EXP_2)
   3-hydroxy-(5Z,8Z,11Z)-dodecatrienoyl-CoA + NAD+ → 3-oxo-(5Z,8Z,11Z)-dodecatrienoyl-CoA + H+ + NADH  (mitochondria)
   Genes: CylT003241-RA or CylT007607-RA or CylT007777-RA or CylT010871-RA or CylT013040-RA
   Note: Reaction included by getModelFromHomology

569. 3-hydroxacyl-CoA dehydrogenase (10:2 3-hydroxy-(6Z,9Z)) (HADH102_3H6Z9Z_m_EXP_2)
   3-hydroxy-(6Z,9Z)-decadienoyl-CoA + NAD+ → 3-oxo-(6Z,9Z)-decadienoyl-CoA + H+ + NADH  (mitochondria)
   Genes: CylT003241-RA or CylT007607-RA or CylT007777-RA or CylT010871-RA or CylT013040-RA
   Note: Reaction included by getModelFromHomology

570. Delta-3(Z)-Delta-2(E)-enoyl-CoA isomerase (8:2(3E,7Z)) (ECOAI82_3E7Z_m_EXP_2)
   (3E,7Z)-octadienoyl-CoA → (2E,7Z)-octadienoyl-CoA  (mitochondria)
   Genes: CylT001499-RA
   Note: Reaction included by getModelFromHomology

571. 3-hydroxacyl-CoA dehydrogenase (8:1 3-hydroxy-(7Z)) (HADH81_3H7Z_m_EXP_2)
   3-hydroxy-(7Z)-octenoyl-CoA + NAD+ → 3-oxo-(7Z)-octenoyl-CoA + H+ + NADH  (mitochondria)
   Genes: CylT003241-RA or CylT007607-RA or CylT007777-RA or CylT010871-RA or CylT013040-RA
   Note: Reaction included by getModelFromHomology

572. 3-hydroxacyl-CoA dehydrogenase (6:1 3-hydroxy-(5Z)) (HADH61_3H5Z_m_EXP_2)
   3-hydroxy-(5Z)-hexenoyl-CoA + NAD+ → 3-oxo-(5Z)-hexenoyl-CoA + H+ + NADH  (mitochondria)
   Genes: CylT003241-RA or CylT007607-RA or CylT007777-RA or CylT010871-RA or CylT013040-RA
   Note: Reaction included by getModelFromHomology

573. Spermidine: oxygen oxidoreductase (SDOOR_c_EXP_2)
   H2O + O2 + Spermidine → Beta-Aminopropion aldehyde + Hydrogen peroxide + Putrescine  (cytosol)
   Genes: CylT003565-RA
   Note: Reaction included by getModelFromHomology

574. Asparagine-oxo-acid transaminase (AOATA_m_EXP_2)
   2-Oxosuccinamate + L-Alanine ⇌ L-Asparagine + Pyruvate  (mitochondria)
   Genes: CylT002630-RA or CylT008845-RA or CylT013982-RA
   Note: Reaction included by getModelFromHomology

575. Glutamine-oxo-acid transaminase (GOATA_m_EXP_2)
   2-Oxoglutaramate + L-Alanine ⇌ L-Glutamine + Pyruvate  (mitochondria)
   Genes: CylT002630-RA or CylT008845-RA or CylT013982-RA
   Note: Reaction included by getModelFromHomology

576. Beta oxidation (odd chain) C(7:0) (FAOXC70_m_EXP_2)
   2 CoA + 2 FAD + 2 H2O + Heptanoyl-COA + 2 NAD+ → 2 Acetyl-CoA + 2 FADH2 + 2 H+ + 2 NADH + Propanoyl-CoA  (mitochondria)
   Genes: (CylT004941-RA and CylT004197-RA) or (CylT010129-RA and CylT004941-RA) or (CylT013040-RA and CylT004272-RA) or CylT004305-RA or CylT004328-RA or CylT004394-RA or CylT007175-RA or CylT007182-RA or CylT007523-RA or CylT007607-RA or CylT007773-RA or CylT007777-RA or CylT010871-RA or CylT011350-RA or CylT011443-RA or CylT011599-RA or CylT013042-RA or CylT013375-RA or CylT016811-RA or CylT019833-RA or CylT030153-RA
   Note: Reaction included by getModelFromHomology

577. Acyl-CoA: diacylglycerol acyltransferase (14:0/16:1(9Z)/16:1(9Z)) (ACOADAGAT_MYRS_HDE_HDE_c_EXP_2)
   1,2-Diacyl-sn-glycerol(14:0/16:1(9Z)) + Hexadecenoyl-CoA (n-C16:1CoA) → CoA + Triacylglycerol (14:0/16:1(9Z)/16:1(9Z))  (cytosol)
   Genes: CylT000991-RA or CylT001422-RA or CylT010507-RA or CylT024966-RA
   Note: Reaction included by getModelFromHomology

578. Acyl-CoA: diacylglycerol acyltransferase (14:0/16:1(9Z)/16:0) (ACOADAGAT_MYRS_HDE_PALM_c_EXP_2)
   1,2-Diacyl-sn-glycerol(14:0/16:1(9Z)) + Palmitoyl-CoA (n-C16:0CoA) → CoA + Triacylglycerol (14:0/16:1(9Z)/16:0)  (cytosol)
   Genes: CylT000991-RA or CylT001422-RA or CylT010507-RA or CylT024966-RA
   Note: Reaction included by getModelFromHomology

579. Acyl-CoA: diacylglycerol acyltransferase (16:1(9Z)/16:0/16:0) (ACOADAGAT_HDE_PALM_PALM_c_EXP_2)
   1,2-Diacyl-sn-glycerol(16:1(9Z)/16:0) + Palmitoyl-CoA (n-C16:0CoA) → CoA + Triacylglycerol (16:1(9Z)/16:0/16:0)  (cytosol)
   Genes: CylT000991-RA or CylT001422-RA or CylT010507-RA or CylT024966-RA
   Note: Reaction included by getModelFromHomology

580. Acyl-CoA: diacylglycerol acyltransferase (16:1(9Z)/16:0/20:5(5Z,8Z,11Z,14Z,17Z)) (ACOADAGAT_HDE_PALM_EPA_c_EXP_2)
   1,2-Diacyl-sn-glycerol(16:1(9Z)/16:0) + Timnodonyl coenzyme A → CoA + Triacylglycerol (16:1(9Z)/16:0/20:5(5Z,8Z,11Z,14Z,17Z))  (cytosol)
   Genes: CylT000991-RA or CylT001422-RA or CylT010507-RA or CylT024966-RA
   Note: Reaction included by getModelFromHomology

581. Acyl-CoA dehydrogenase (decanoyl-CoA) (ACOAD4), EC 1.3.99.3
   NAD+ + Decanoyl-CoA (n-C10:0CoA) → H+ + NADH + Trans-Dec-2-enoyl-CoA  (cytosol)
   Genes: CylT004946-RA or CylT005381-RA or CylT007523-RA or CylT007659-RA or CylT013138-RA or CylT013192-RA

582. ALCDkt, EC 1.1.1.1, 1.1.99.8
   Ethanol + Pyrroloquinoline-quinone → Acetaldehyde + Reduced pyrroloquinoline-quinone  (cytosol)
   Genes: CylT001620-RA or CylT019525-RA or CylT028960-RA

583. BOF
   0.00478557 ATP C10H12N5O13P3 + 0.00482613 CTP C9H12N3O14P3 + 0.00200693 D-Galactose + 0.00854997 GTP C10H12N5O14P3 + 0.00849118 Glycine + 0.00410778 L-Alanine + 0.00268957 L-Arginine + 0.00179326 L-Asparagine + 0.00503206 L-Aspartate + 0.00030793 L-Cysteine + 0.00391312 L-Galactose + 0.00739467 L-Glutamate + 0.00271673 L-Glutamine + 0.00411504 L-Isoleucine + 0.00370115 L-Lysine + 0.00169041 L-Methionine + 0.00592409 L-Proline + 0.00834531 L-Serine + 0.00912634 L-Threonine + 0.0124366 L-Valine + 0.0456509 UDP-beta-L-rhamnose + 0.0139976 UTP C9H11N2O15P3 → Biomass: total  (cytosol)